Aminobenzoate degradation in Bacillus cereus HuA2 1
Subsystem of AGORA2 Bacillus cereus HuA2 1, a genome-scale metabolic model of Bacillus cereus HuA2 1, version 2.01. It holds 6 reactions and 15 genes.

- 4-hydroxybenzoate + H+ ⇌ CO2 + Phenol in the cytosol. 4 hydroxybenzoate carboxy lyase phenol forming, encoded by WP_002138397.1 or IG3_RS19495.
- Aryl dialkyl phosphate + H2O ⇌ Dialkyl phosphate + H+ + Phenol in the cytosol. Aryl dialkyl phosphate hydrolase, encoded by IG3_RS03785 or WP_002135092.1.
- 4-nitrophenyl phosphate(2-) + H2O → H+ + phosphate + 4-Hydroxynitrobenzene, p-Nitrophenol in the cytosol. 4-Nitrophenyl phosphate phosphohydrolase (EC 3.1.3.1, 3.1.3.2, 3.1.3.41), encoded by WP_002134575.1 or WP_002129171.1 or WP_002010251.1 or IG3_RS19525 or IG3_RS13685 or WP_002139248.1 or WP_002137694.1 or WP_002137307.1.
- Benzamide + H2O → benzoate + Ammonium in the cytosol. Acylamide aminohydrolase (EC 3.5.1.4), encoded by IG3_RS17930.
- Digallate + H2O ⇌ 2 Gallate + H+ in the cytosol. Digallate acylhydrolase, encoded by WP_002137262.1.
- H2O + (R)-Mandelamide ⇌ Ammonium + (R)-Mandelate in the cytosol. mandelamide hydrolase, encoded by WP_002136672.1.

Genes: WP_002138397.1, IG3_RS19495, WP_002134575.1, WP_002129171.1, WP_002010251.1, IG3_RS19525, IG3_RS13685, WP_002139248.1, WP_002137694.1, WP_002137307.1, IG3_RS03785, WP_002135092.1, IG3_RS17930, WP_002137262.1, WP_002136672.1